AGORA2 Klebsiella pneumoniae G5 2: Glutamate metabolism
Organism: Klebsiella pneumoniae G5 2
12 reactions and 21 genes.
Reactions are grouped by the subsystem they have in other AGORA2 strains.

1. D-Glutamate hydro-lyase (cyclizing) (GLUHL)
   D-Glutamate <-> 5-Oxo-D-proline + H2O  (cytoplasm)
   Genes: K689_RS0110120

2. glutamate racemase (GLUR), EC 5.1.1.3
   D-Glutamate <-> L-glutamate  (cytoplasm)
   Genes: WP_032430287.1 or K689_RS0112565 or K689_RS0125980 or WP_002883394.1
   MetaNetX MNXR31606

3. ATP:L-glutamate 1-phosphotransferase (G1PT)
   ATP + L-glutamate + H+ <-> ADP + L-Glutamyl 1-phosphate  (cytoplasm)
   Genes: WP_002916508.1 or K689_RS0120255

4. Glutamine Synthetase (GLNS), EC 6.3.1.2
   ATP + L-glutamate + Ammonium -> ADP + L-glutamine + H+ + phosphate  (cytoplasm)
   Genes: WP_002882753.1 or K689_RS0112940
   Rhea 16172; KEGG R00253; MetaNetX MNXR100024

5. glutaminase (GLUN), EC 1.4.1.13, 1.4.7.1, 3.5.1.2, 3.5.1.38, 4.3.3.6, 6.3.4.2, 6.3.5.2, 6.3.5.4, 6.3.5.5
   L-glutamine + H2O -> L-glutamate + Ammonium  (cytoplasm)
   Genes: K689_RS0106190 or WP_004179782.1
   Rhea 15892; KEGG R00256; MetaNetX MNXR100030

6. Glutamate Decarboxylase (GLUDC), EC 4.1.1.15
   L-glutamate + H+ -> 4-Aminobutanoate + CO2  (cytoplasm)
   Genes: WP_004149805.1
   Rhea 17788; KEGG R00261; MetaNetX MNXR95942

7. 4-aminobutyrate transaminase (ABTA), EC 2.6.1.19
   4-Aminobutanoate + 2-Oxoglutarate -> L-glutamate + Succinic semialdehyde  (cytoplasm)
   Genes: K689_RS0101185 or K689_RS0115685

8. glutamate dehydrogenase (NAD) (GLUDxi), EC 1.4.1.4
   L-glutamate + H2O + NAD+ -> 2-Oxoglutarate + H+ + NADH + Ammonium  (cytoplasm)
   Genes: K689_RS0122820
   MetaNetX MNXR82979

9. glutamate dehydrogenase (NADP) (GLUDy), EC 1.4.1.4
   L-glutamate + H2O + NADP+ <-> 2-Oxoglutarate + H+ + NADPH + Ammonium  (cytoplasm)
   Genes: K689_RS0118170 or K689_RS0122820
   MetaNetX MNXR82980

10. L-Glutamate:NADP+ oxidoreductase (transaminating) (GLUOX), EC 1.4.1.13
   2 L-glutamate + NADP+ <-> 2-Oxoglutarate + L-glutamine + H+ + NADPH  (cytoplasm)
   Genes: K689_RS0107805 and (K689_RS0113660 or K689_RS0107800)
   MetaNetX MNXR31609

11. 1-pyrroline-5-carboxylate dehydrogenase (P5CD), EC 1.5.1.12
   1-Pyrroline-5-carboxylate + 2 H2O + NAD+ -> L-glutamate + H+ + NADH  (cytoplasm)
   Genes: K689_RS26635 or K689_RS0117740
   MetaNetX MNXR69619

12. 1-pyrroline-5-carboxylate dehydrogenase (PUTA3), EC 1.5.1.12
   L-Glutamate 5-semialdehyde + H2O + NAD+ -> L-glutamate + 2 H+ + NADH  (cytoplasm)
   Genes: K689_RS0117740 or K689_RS26635
   MetaNetX MNXR32297

Genes: K689_RS0101185, K689_RS0115685, WP_002916508.1, K689_RS0120255, WP_002882753.1, K689_RS0112940, WP_004149805.1, K689_RS0122820, K689_RS0118170, K689_RS0110120, K689_RS0106190, WP_004179782.1, K689_RS0107805, K689_RS0113660, K689_RS0107800, WP_032430287.1, K689_RS0112565, K689_RS0125980, WP_002883394.1, K689_RS26635, K689_RS0117740